Isoprenoid Biosynthesis in Helicobacter pylori J99
Subsystem of Helicobacter_pylori_J99_SEED_model (yw595/SEED), a genome-scale metabolic model of Helicobacter pylori J99. It holds 3 reactions and 2 genes.

- NADH + H+ + 2-C-methyl-D-erythritol2-4-cyclodiphosphate -> H2O + NAD + 1-Hydroxy-2-methyl-2-butenyl 4-diphosphate in the cytosol. MECDPDH, encoded by peg.565.
- NADH + H+ + 1-Hydroxy-2-methyl-2-butenyl 4-diphosphate -> H2O + NAD + Isopentenyldiphosphate in the cytosol. 1-hydroxy-2-methyl-2-(E)-butenyl 4-diphosphate reductase (ipdp) (EC 1.17.1.2), encoded by peg.976.
- NADH + H+ + 1-Hydroxy-2-methyl-2-butenyl 4-diphosphate -> H2O + NAD + DMAPP in the cytosol. 1-hydroxy-2-methyl-2-(E)-butenyl 4-diphosphate reductase (dmpp) (EC 1.17.1.2), encoded by peg.976.